Cardiolipin Biosynthesis CL(18:3(9Z,12Z,15Z)/18:3(9Z,12Z,15Z)/18:3(9Z,12Z,15Z)/20:1(11Z)) (SMP0082109, PW083125)

Organism: Arabidopsis thaliana
Category: Metabolic

Steps:
1. NADH + Dihydroxyacetone phosphate + Hydrogen Ion => NAD + Glycerol 3-phosphate; catalyst: Glycerol-3-phosphate dehydrogenase [NAD(+)], chloroplastic (DHAPRD)
2. alpha-Linolenoyl-CoA + Glycerol 3-phosphate => Coenzyme A + LPA(18:3(9Z,12Z,15Z)/0:0); catalyst: glycerol-3-phosphate acyltransferase 1 (GPAT1)
3. alpha-Linolenoyl-CoA + LPA(18:3(9Z,12Z,15Z)/0:0) => Coenzyme A + PA(18:3(9Z,12Z,15Z)/18:3(9Z,12Z,15Z)); catalyst: 1-acyl-sn-glycerol-3-phosphate acyltransferase 3 (LPAT3)
4. Transport: PA(18:3(9Z,12Z,15Z)/18:3(9Z,12Z,15Z)) [Mitochondrial Outer Membrane] => PA(18:3(9Z,12Z,15Z)/18:3(9Z,12Z,15Z)) [Mitochondrial Inner Membrane]
5. Cytidine triphosphate + PA(18:3(9Z,12Z,15Z)/18:3(9Z,12Z,15Z)) => CDP-DG(18:3(9Z,12Z,15Z)/18:3(9Z,12Z,15Z)) + Pyrophosphate; catalyst: Phosphatidate cytidylyltransferase 1 (CDS1); EC 2.7.7.41
6. CDP-DG(18:3(9Z,12Z,15Z)/18:3(9Z,12Z,15Z)) + Glycerol 3-phosphate => Cytidine monophosphate + PGP(18:3(9Z,12Z,15Z)/18:3(9Z,12Z,15Z)); catalyst: CDP-diacylglycerol--glycerol-3-phosphate 3-phosphatidyltransferase 1, chloroplastic (PGP1); EC 2.7.8.5
7. Water + PGP(18:3(9Z,12Z,15Z)/18:3(9Z,12Z,15Z)) => PG(18:3(9Z,12Z,15Z)/18:3(9Z,12Z,15Z)) + Phosphate; catalyst: Putative dual specificity protein phosphatase DSP8 (AT2G35680)
8. CDP-DG(18:3(9Z,12Z,15Z)/20:1(11Z)) + PG(18:3(9Z,12Z,15Z)/18:3(9Z,12Z,15Z)) => CL(18:3(9Z,12Z,15Z)/18:3(9Z,12Z,15Z)/18:3(9Z,12Z,15Z)/20:1(11Z)) + Cytidine monophosphate; catalyst: Cardiolipin synthase (CMP-forming), mitochondrial (CLS)

Linked pathways:
Glycolysis via Dihydroxyacetone phosphate

Proteins:
Cardiolipin synthase (CMP-forming), mitochondrial (CLS, Q93YW7); Phosphatidate cytidylyltransferase 1 (CDS1, O04928); 1-acyl-sn-glycerol-3-phosphate acyltransferase 3 (LPAT3, Q9SYC8); Putative dual specificity protein phosphatase DSP8 (AT2G35680, Q9ZQP1); glycerol-3-phosphate acyltransferase 1 (GPAT1, Q9SHJ5); CDP-diacylglycerol--glycerol-3-phosphate 3-phosphatidyltransferase 1, chloroplastic (PGP1, O80952); Glycerol-3-phosphate dehydrogenase [NAD(+)] 1, chloroplastic (DHAPRD, Q9SCX9)

Metabolites:
CDP-DG(18:3(9Z,12Z,15Z)/18:3(9Z,12Z,15Z)); CDP-DG(18:3(9Z,12Z,15Z)/20:1(11Z)); CL(18:3(9Z,12Z,15Z)/18:3(9Z,12Z,15Z)/18:3(9Z,12Z,15Z)/20:1(11Z)); Coenzyme A; Cytidine monophosphate; Cytidine triphosphate; Dihydroxyacetone phosphate; Glycerol 3-phosphate; Hydrogen Ion; LPA(18:3(9Z,12Z,15Z)/0:0); NAD; NADH; PA(18:3(9Z,12Z,15Z)/18:3(9Z,12Z,15Z)); PG(18:3(9Z,12Z,15Z)/18:3(9Z,12Z,15Z)); PGP(18:3(9Z,12Z,15Z)/18:3(9Z,12Z,15Z)); Phosphate; Pyrophosphate; Water; alpha-Linolenoyl-CoA

Summary:
Cardiolipin (CL) is an important component of the inner mitochondrial membrane, and it is essential for the optimal function of numerous enzymes that are involved in mitochondrial energy metabolism (Wikipedia). Cardiolipin biosynthesis occurs mainly in the mitochondria. All membrane-localized enzymes are coloured dark green in the image. First, dihydroxyacetone phosphate (or glycerone phosphate) from glycolysis is used by the chloroplastic enzyme glycerol-3-phosphate dehydrogenase [NAD(+)] to synthesize sn-glycerol 3-phosphate. Second, the mitochondrial enzyme glycerol-3-phosphate acyltransferase esterifies an acyl-group to the sn-1 position of sn-glycerol 3-phosphate to form 1-acyl-sn-glycerol 3-phosphate (lysophosphatidic acid or LPA). Third, the enzyme 1-acyl-sn-glycerol-3-phosphate acyltransferase converts LPA into phosphatidic acid (PA or 1,2-diacyl-sn-glycerol 3-phosphate) by esterifying an acyl-group to the sn-2 position of the glycerol backbone. PA is then transferred to the inner mitochondrial membrane to continue cardiolipin synthesis. Fourth, magnesium-dependent phosphatidate cytidylyltransferase catalyzes the conversion of PA into CDP-diacylglycerol. Fifth, CDP-diacylglycerol--glycerol-3-phosphate 3-phosphatidyltransferase synthesizes phosphatidylglycerophosphate (PGP). Sixth, phosphatidylglycerophosphatase and protein-tyrosine phosphatase dephosphorylates PGP to form phosphatidylglycerol (PG). Last, cardiolipin synthase catalyzes the synthesis of cardiolipin by transferring a phosphatidyl group from a second CDP-diacylglycerol to PG. It requires a divalent metal cation cofactor.